A KEGG organism pathway
Organism: Sphingobium sp. MI1205 (Prokaryotes > Bacteria > Alphaproteobacteria > Sphingobium)
Genes are placed on KEGG's reference pathway by orthology. The organism may not use every step.

Reactions
  4-Methylbenzyl alcohol => p-Tolualdehyde. 4-Methylbenzyl alcohol + NAD+ <=> p-Tolualdehyde + NADH + H+ (R05282, EC 1.1.1.90). Catalysed by aryl-alcohol dehydrogenase: K663_19833.
  2-Methylbenzyl alcohol => 2-Methylbenzaldehyde. 2-Methylbenzyl alcohol + NAD+ <=> 2-Methylbenzaldehyde + NADH + H+ (R05348, EC 1.1.1.90). Catalysed by aryl-alcohol dehydrogenase: K663_19833.
  3-Methylbenzyl alcohol => 3-Methylbenzaldehyde. 3-Methylbenzyl alcohol + NAD+ <=> 3-Methylbenzaldehyde + NADH + H+ (R05347, EC 1.1.1.90). Catalysed by aryl-alcohol dehydrogenase: K663_19833.
  2-Hydroxy-5-methyl-cis,cis-muconate <=> 2-Oxo-5-methyl-cis-muconate (R05389, EC 5.3.2.6). Catalysed by 4-oxalocrotonate tautomerase: K663_05660.

The pathway described above: Xylene degradation - Sphingobium sp. MI1205
KEGG pathway spmi00622
Class: Metabolism > Xenobiotics biodegradation and metabolism
